One subsystem of Mycobacterium_fortuitum_subsp_fortuitum_DSM_46621 (opencobra/cobratoolbox), a genome-scale metabolic model of Mycolicibacterium fortuitum: 6 reactions and 23 genes.

- H2O + 3-hydroxypropanoyl-CoA(4-) => H+ + CoA + 3-hydroxypropionate in the cytosol. 3-hydroxyisobutyryl-Coenzyme A hydrolase (EC 3.1.2.4), encoded by g.25575.CDS.5795.
- H2O + NAD+ + 4-Aminobutanal => NADH + 2 H+ + 4-Aminobutanoate in the cytosol. Aminobutyraldehyde dehydrogenase (EC 1.2.1.-, 1.2.1.19, 1.2.1.3), encoded by (g.25575.CDS.1581 or g.25575.CDS.1102 or g.25575.CDS.338 or g.25575.CDS.3122 or g.25575.CDS.3027 or g.25575.CDS.4234 or g.25575.CDS.5724 or g.25575.CDS.5177 or g.25575.CDS.1200 or g.25575.CDS.764 or g.25575.CDS.5464 or g.25575.CDS.472 or g.25575.CDS.5244 or g.25575.CDS.2874 or g.25575.CDS.483 or g.25575.CDS.481 or g.25575.CDS.1653 or g.25575.CDS.471 or g.25575.CDS.3968) or g.25575.CDS.2894.
- H2O + NADP+ + 4-Aminobutanal <=> 2 H+ + NADPH + 4-Aminobutanoate in the cytosol. 4-Aminobutyraldehyde:nad[c]+ oxidoreductase, encoded by g.25575.CDS.4234 or g.25575.CDS.5177 or g.25575.CDS.5724 or g.25575.CDS.764 or g.25575.CDS.1200 or g.25575.CDS.3027 or g.25575.CDS.3122 or g.25575.CDS.338 or g.25575.CDS.1581 or g.25575.CDS.1102 or g.25575.CDS.3968 or g.25575.CDS.481 or g.25575.CDS.1653 or g.25575.CDS.471 or g.25575.CDS.5464 or g.25575.CDS.5244 or g.25575.CDS.472 or g.25575.CDS.2874 or g.25575.CDS.483.
- H+ + L-aspartate(1-) => CO2 + beta-alanine in the cytosol. aspartate 1-decarboxylase (EC 4.1.1.11, 4.1.1.15), encoded by 1214102.3.peg.5473.
- pyruvate + beta-alanine <=> L-alanine + 3-oxopropanoate in the cytosol. B-alanine-pyruvate aminotransferase (EC 2.6.1.18), encoded by g.25575.CDS.2149.
- H2O + NAD+ + beta-Aminopropion aldehyde => NADH + 2 H+ + beta-alanine in the cytosol. beta-Aminopropion aldehyde:NAD+ oxidoreductase, encoded by g.25575.CDS.3968 or g.25575.CDS.5244 or g.25575.CDS.472 or g.25575.CDS.2874 or g.25575.CDS.483 or g.25575.CDS.5464 or g.25575.CDS.471 or g.25575.CDS.1653 or g.25575.CDS.481 or g.25575.CDS.3027 or g.25575.CDS.764 or g.25575.CDS.1200 or g.25575.CDS.4234 or g.25575.CDS.5177 or g.25575.CDS.5724 or g.25575.CDS.1581 or g.25575.CDS.1102 or g.25575.CDS.338 or g.25575.CDS.3122.

Genes: g.25575.CDS.5795, g.25575.CDS.1581, g.25575.CDS.1102, g.25575.CDS.338, g.25575.CDS.3122, g.25575.CDS.3027, g.25575.CDS.4234, g.25575.CDS.5724, g.25575.CDS.5177, g.25575.CDS.1200, g.25575.CDS.764, g.25575.CDS.5464, g.25575.CDS.472, g.25575.CDS.5244, g.25575.CDS.2874, g.25575.CDS.483, g.25575.CDS.481, g.25575.CDS.1653, g.25575.CDS.471, g.25575.CDS.3968, g.25575.CDS.2894, g.25575.CDS.2149, 1214102.3.peg.5473

Subsystem: beta-Alanine metabolism